One subsystem of 28131.7 (emmamglass/PATHGENN), a genome-scale metabolic model of Prevotella intermedia: 16 reactions and 13 genes.
The model file names no subsystems; reactions are grouped by the subsystem or pathway that their identifiers have in BiGG, VMH, KEGG or MetaCyc, so a group may be only a fragment of its pathway.
The model names genes by KEGG entries, such as kak:Kalk_19945. These are probably homologs, not this organism's own genes.

reaction | equation | compartment | EC | gene rule | PMID
4-Hydroxybenzoyl-CoA hydrolase | 4-Hydroxybenzoyl-CoA + H2O -> 4-Hydroxybenzoate + CoA + H+ | cytosol | 3.1.2.23 | kak:Kalk_19945 | -
All-Trans-Octaprenyl-Diphosphate:4-Hydroxybenzoate 3-Octaprenyltransferase | 4-Hydroxybenzoate + Farnesylfarnesylgeraniol -> 3-Octaprenyl-4-hydroxybenzoate + PPi + H+ | cytosol | 2.5.1.-, 2.5.1.39 | rty:RT0681 | -
Polyisopentenylpyrolinate:4-hydroxybenzoate nonaprenyltransferase | Polyprenyl diphosphate + 4-Hydroxybenzoate <-> 4-Hydroxy-3-polyprenylbenzoate + PPi + H+ | cytosol | 2.5.1.-, 2.5.1.39 | rty:RT0681 | -
Tyrosine Transaminase | L-Tyrosine + 2-Oxoglutarate <-> p-hydroxyphenylpyruvate + L-Glutamate | cytosol | 2.6.1.1, 2.6.1.5, 2.6.1.57 | mdv:C5Q96_00430 | -
(1R,6R)-6-hydroxy-2-succinylcyclohexa-2,4-diene-1-carboxylate hydrolyase (2-succinylbenzoate-forming) | SHCHC -> Succinylbenzoate + H2O | cytosol | 4.2.1.113 | pmz:HMPREF0659_A6052 | -
O-Succinylbenzoate:CoA ligase (AMP-forming) | Succinylbenzoate + ATP + CoA -> Succinylbenzoyl-CoA + PPi + AMP + H+ | cytosol | 6.2.1.26 | bko:CKF48_15565 or pit:PIN17_A1102 | -
Naphthoate Synthase | Succinylbenzoyl-CoA + H+ <-> H2O + 1,4-Dihydroxy-2-naphthoyl-CoA | cytosol | 4.1.3.36 | pit:PIN17_A1104 | -
1,4-dihydroxy-2-naphthoyl-CoA hydrolase | 1,4-Dihydroxy-2-naphthoyl-CoA + H2O -> CoA + H+ + 1-4-Dihydroxy-2-naphthoate | cytosol | 3.1.2.28 | pit:PIN17_A1107 | -
rxn04673 | 1-4-Dihydroxy-2-naphthoate + Phytyl diphosphate -> Demethylphylloquinone + CO2 + PPi + 2 H+ | cytosol | 2.5.1.- | pit:PIN17_A1490 | -
rxn04674 | S-Adenosyl-L-methionine + Demethylphylloquinone -> Vitamin K1 + S-Adenosyl-homocysteine + H+ | cytosol | 2.1.1.163 | sng:SNE_A15350 or pit:PIN17_A1649 | -
R08774 | 2-Polyprenyl-6-methoxy-1,4-benzoquinone + S-Adenosyl-L-methionine <-> 2-Polyprenyl-3-methyl-6-methoxy-1,4-benzoquinone + S-Adenosyl-homocysteine + H+ | cytosol | 2.1.1.201 | sng:SNE_A15350 or pit:PIN17_A1649 | -
S-Adenosyl-L-Methione:Demethylmenaquinone Methyltransferase | S-Adenosyl-L-methionine + 2dmmq7 <-> mql7 + S-Adenosyl-homocysteine + H+ | cytosol | 2.1.1.163 | sng:SNE_A15350 or pit:PIN17_A1649 | -
S-adenosyl-L-methione:demethylmenaquinol methyltransferase | Demethylmenaquinol + S-Adenosyl-L-methionine <-> Menaquinol + S-Adenosyl-homocysteine + H+ | cytosol | 2.1.1.163 | sng:SNE_A15350 or pit:PIN17_A1649 | -
Menf | Chorismate <-> Isochorismate | cytosol | 5.4.4.2, 5.4.99.6 | pit:PIN17_A1106 | -
Sephchc Synthase | Isochorismate + 2-Oxoglutarate + H+ -> 2-Succinyl-5-enolpyruvyl-6-hydroxy-3-cyclohexene-1-carboxylate + CO2 | cytosol | 2.2.1.9 | pit:PIN17_A1105 | -
rxn03397_c | 2-Octaprenyl-6-methoxy-1,4-benzoquinone + S-Adenosyl-L-methionine -> 2-Octaprenyl-3-methyl-6-methoxy-1,4-benzoquinone + S-Adenosyl-homocysteine + H+ | cytosol | 2.1.1.201 | sng:SNE_A15350 or pit:PIN17_A1649 | -

Subsystem: Ubiquinone and other terpenoid-quinone biosynthesis